Organism: Bos taurus
Category: Metabolic
Propagated by homology from PW041606

## Description
A triglyceride (TG, triacylglycerol, TAG, or triacylglyceride) is an ester derived from glycerol and three fatty acids. Triglycerides are the main constituents of body fat in humans and other animals, as well as vegetable fat. They are also present in the blood to enable the bidirectional transference of adipose fat and blood glucose from the liver, and are a major component of human skin oils. (Wikipedia) De novo biosynthesis of triglycerides is also known as the phosphatidic acid pathway, and it is mainly associated with the liver and adipose tissue. All membrane-localized enzymes are coloured dark green in the image. First, dihydroxyacetone phosphate (or glycerone phosphate) from glycolysis is used by the cytosolic enzyme glycerol-3-phosphate dehydrogenase [NAD(+)] to synthesize sn-glycerol 3-phosphate. Second, the mitochondrial outer membrane enzyme glycerol-3-phosphate acyltransferase esterifies an acyl-group to the sn-1 position of sn-glycerol 3-phosphate to form 1-acyl-sn-glycerol 3-phosphate (lysophosphatidic acid or LPA). The next three steps are localized to the endoplasmic reticulum membrane. The enzyme 1-acyl-sn-glycerol-3-phosphate acyltransferase converts LPA into phosphatidic acid (1,2-diacyl-sn-glycerol 3-phosphate) by esterifying an acyl-group to the sn-2 position of the glycerol backbone. Next, magnesium-dependent phosphatidate phosphatase catalyzes the conversion of phosphatidic acid into diacylglycerol. Last, the enzyme diacylglycerol O-acyltransferase synthesizes triacylglycerol from diacylglycerol and a fatty acyl-CoA.

## Reactions among these elements
1. Dihydroxyacetone phosphate + NADH => Glycerol 3-phosphate + NAD; catalysed by Glycerol-3-phosphate dehydrogenase [NAD(+)], cytoplasmic (GPD1)
2. Isoeicosanoyl-CoA + Glycerol 3-phosphate => Coenzyme A + LysoPA(i-20:0/0:0); catalysed by Glycerol-3-phosphate acyltransferase (GNPAT)
3. LysoPA(i-20:0/0:0) + Isotetracosanoyl-CoA => Coenzyme A + PA(i-20:0/i-24:0); catalysed by 1-Acyl-sn-glycerol-3-phosphate acyltransferase (AGPAT1)
4. PA(i-20:0/i-24:0) + Water => DG(i-20:0/i-24:0/0:0) + Phosphate; catalysed by Phosphatidate phosphatase
5. DG(i-20:0/i-24:0/0:0) + Isoheptadecanoyl-CoA => TG(i-20:0/i-24:0/i-17:0) + Coenzyme A; catalysed by Diacylglycerol O-acyltransferase

## Proteins
Glycerol-3-phosphate dehydrogenase [NAD(+)], cytoplasmic (GPD1, Q5EA88)

## Metabolites
Coenzyme A; DG(i-20:0/i-24:0/0:0); Dihydroxyacetone phosphate; Glycerol 3-phosphate; Hydrogen Ion; Isoeicosanoyl-CoA; Isoheptadecanoyl-CoA; Isotetracosanoyl-CoA; LysoPA(i-20:0/0:0); NAD; NADH; PA(i-20:0/i-24:0); Phosphate; TG(i-20:0/i-24:0/i-17:0); Water

Pathway: De Novo Triacylglycerol Biosynthesis TG(i-20:0/i-24:0/i-17:0) (PW166042)